One subsystem of AGORA2 Mycobacterium abscessus 6G 0212, a genome-scale metabolic model of Mycobacterium abscessus 6G 0212, version 2.01: 5 reactions and 9 genes.
Reactions are grouped by the subsystem they have in other AGORA2 strains.

1. (5-Glutamyl)-peptide:amino-acid 5-glutamyltransferase, EC 2.3.2.2
   L-3-Cyanoalanine + L-glutamate + H+ ⇌ gamma-Glutamyl-beta-cyanoalanine + H2O  (cytoplasm)
   Genes: HJ90_RS21440 or HJ90_RS10950
   MetaNetX MNXR74185

2. (5-Glutamyl)-peptide:amino-acid 5-glutamyltransferase, EC 2.3.2.2
   L-3-Cyanoalanine + L-glutamate + 2 H+ → gamma-Glutamyl-3-aminopropiononitrile + CO2 + H2O  (cytoplasm)
   Genes: HJ90_RS21440 or HJ90_RS10950
   MetaNetX MNXR79647

3. Alanyl Aminopeptidase (Cys-Gly), EC 3.4.11.1, 3.4.11.2, 3.4.11.23, 3.4.13.-, 3.4.13.18
   L-cysteinylglycine + H2O → L-cysteine + Glycine  (cytoplasm)
   Genes: HJ90_RS09065 or HJ90_RS06000 or HJ90_RS24350 or HJ90_RS0125000 or HJ90_RS10700 or HJ90_RS16740
   Rhea 28786; KEGG R00899; MetaNetX MNXR95828

4. Gamma-glutamyltransferase, EC 2.3.2.2
   L-cysteinylglycine + L-glutamate → Reduced glutathione + H2O  (cytoplasm)
   Genes: HJ90_RS10950 or HJ90_RS21440
   MetaNetX MNXR31648

5. Glutathione Peroxidase, EC 1.11.1.9
   2 Reduced glutathione + Hydrogen peroxide → Oxidized glutathione + 2 H2O  (cytoplasm)
   Genes: HJ90_RS21395
   MetaNetX MNXR2828

Subsystem: Glutathione metabolism